MetaCyc:NAD salvage (plants) in an organism or community that the file does not name
Subsystem of Model Exported from COBRA Toolbox (emilpaulitz/PCM), a genome-scale metabolic model of an organism or community that the file does not name. It holds 5 reactions and 1 gene.

1. NAD+ phosphohydrolase, EC 3.6.1.22, 3.6.1.9
   H2O, water + NAD+ + 0.00900115 prot_Q94A82 → Adenosine 5-monophosphate + 2 H+, proton + Nicotinamide D-ribonucleotide  (chloroplast)
   Genes: At5g20070
   Rhea 11800, 11801; KEGG R00103; MetaNetX MNXR145755
   Note: Imported from aragem model, gpr from Uniprot

2. nicotinamide amidohydrolase, EC 3.5.1.19
   H2O, water + H+, proton + Nicotinamide + 0.446876 prot_standard → Nicotinate + Ammonia  (chloroplast)
   Rhea 14545, 14546; KEGG R01268; MetaNetX MNXR101977
   Note: Evidence and GPR from Uniprot or BRENDA

3. 5-phospho-alpha-D-ribose 1-diphosphate:nicotinate ligase (ADP, diphosphate-forming), EC 6.3.4.21
   H2O, water + Adenosine 5-triphosphate + Nicotinate + 5-Phosphoribosyl 1-pyrophosphate + 0.446876 prot_standard → Adenosine 5-diphosphate + Orthophosphate + Diphosphate, Pyrophosphate + H+, proton + Nicotinic acid ribonucleotide  (chloroplast)
   Rhea 36163, 36164; KEGG R01724; MetaNetX MNXR188489
   Note: Evidence and GPR from Uniprot or BRENDA

4. ATP:nicotinamide-nucleotide adenylyltransferase, EC 2.7.7.1, 2.7.7.18
   Adenosine 5-triphosphate + H+, proton + Nicotinic acid ribonucleotide + 0.446876 prot_standard → Diphosphate, Pyrophosphate + Deamino-NAD+  (chloroplast)
   Rhea 22860, 22861; KEGG R03005; MetaNetX MNXR188513
   Note: Evidence and GPR from Uniprot or BRENDA

5. deamido-NAD+:L-glutamine amido-ligase (AMP-forming), EC 6.3.5.1
   H2O, water + Adenosine 5-triphosphate + Glutamine + Deamino-NAD+ + 0.446876 prot_standard → Adenosine 5-monophosphate + Diphosphate, Pyrophosphate + Glutamate + H+, proton + NAD+  (chloroplast)
   Rhea 24384, 24385; KEGG R00257; MetaNetX MNXR190938
   Note: Evidence and GPR from Uniprot or BRENDA